Toluene degradation in an organism or community that the file does not name
Subsystem of agita_genomic (mishakula-group/Dechloromonas_agitata_GSM), a genome-scale metabolic model of an organism or community that the file does not name. It holds 4 reactions and 3 genes.
The model file names no subsystems; reactions are grouped by the subsystem or pathway that their identifiers have in BiGG, VMH, KEGG or MetaCyc, so a group may be only a fragment of its pathway.

reaction | equation | compartment | EC | gene rule | PMID
agitata_rxn03583_agitata_c0_agitata_c: 4-(hydroxymethyl)benzenesulfonate:NAD+ oxidoreductase | 4-Sulfobenzyl alcohol0 [agitata_c] + NAD0 [agitata_c] + 0.01 agitata_rxn03583_agitata_c0_agitata_c upper bound [fraction_reaction] <-> 4-Sulfobenzaldehyde0 [agitata_c] + H+0 [agitata_c] + NADH0 [agitata_c] + 0.01 agitata_rxn03583_agitata_c0_agitata_c lower bound [fraction_reaction] | several | 1.1.1.257 | agitata_NZ_KI912532_1_1338042_1336603 | -
agitata_rxn03584_agitata_c0_agitata_c: 4-formylbenzenesulfonate:NAD+ oxidoreductase | 4-Sulfobenzaldehyde0 [agitata_c] + H2O0 [agitata_c] + NAD0 [agitata_c] + 0.01 agitata_rxn03584_agitata_c0_agitata_c upper bound [fraction_reaction] <-> 4-Sulfobenzoate0 [agitata_c] + 2 H+0 [agitata_c] + NADH0 [agitata_c] + 0.01 agitata_rxn03584_agitata_c0_agitata_c lower bound [fraction_reaction] | several | 1.2.1.62 | agitata_NZ_KI912532_1_1338042_1336603 | -
agitata_rxn03860_agitata_c0_agitata_c: (3S)-3-Hydroxyacyl-CoA:NAD+ oxidoreductase | (Hydroxymethylphenyl)succinyl-CoA0 [agitata_c] + NAD0 [agitata_c] + 0.01 agitata_rxn03860_agitata_c0_agitata_c upper bound [fraction_reaction] <-> Benzoylsuccinyl-CoA0 [agitata_c] + H+0 [agitata_c] + NADH0 [agitata_c] + 0.01 agitata_rxn03860_agitata_c0_agitata_c lower bound [fraction_reaction] | several | 1.1.1.35 | agitata_NZ_KI912532_1_2270363_2272231 | -
agitata_rxn07482_agitata_c0_agitata_c: 3-hydroxybenzaldehyde:NAD+ oxidoreductase | 3-Hydroxybenzaldehyde0 [agitata_c] + H2O0 [agitata_c] + NAD0 [agitata_c] + 0.01 agitata_rxn07482_agitata_c0_agitata_c upper bound [fraction_reaction] <-> 3-Hydroxybenzoate0 [agitata_c] + 2 H+0 [agitata_c] + NADH0 [agitata_c] + 0.01 agitata_rxn07482_agitata_c0_agitata_c lower bound [fraction_reaction] | several | 1.2.1.28 | agitata_NZ_KI912532_1_1338042_1336603 or agitata_NZ_KI912532_1_1972421_1970919 | -